Andres (Talon-Jost/SynCom): formaldehyde assimilation III (dihydroxyacetone cycle)
Organism: an organism or community that the file does not name
27 reactions and 12 genes.

reaction | equation | compartment | EC | gene rule | PMID
D-Fructose-1,6-bisphosphate 1-phosphohydrolase | H2O + D-fructose-1,6-bisphosphate → Phosphate + D-fructose-6-phosphate | cytosol | 3.1.3.11 | gnl_DSMZ_unitig_0_quiver_consensus_471083_472090 | -
D-Fructose 6-phosphate:D-glyceraldehyde-3-phosphate glycolaldehyde transferase | D-fructose-6-phosphate + Glyceraldehyde3-phosphate ⇌ D-Xylulose5-phosphate + D-Erythrose4-phosphate | cytosol | 2.2.1.1 | gnl_DSMZ_unitig_0_quiver_consensus_6554362_6552404 | -
D-Xylulose-5-phosphate:formaldehyde glycolaldehydetransferase | Formaldehyde + D-Xylulose5-phosphate → Glycerone + Glyceraldehyde3-phosphate | cytosol | 2.2.1.3 | gnl_DSMZ_unitig_0_quiver_consensus_6554401_6552404 | -
D-glyceraldehyde-3-phosphate aldose-ketose-isomerase | Glyceraldehyde3-phosphate ⇌ Glycerone-phosphate | cytosol | 5.3.1.1 | gnl_DSMZ_unitig_0_quiver_consensus_938659_939411 | -
D-fructose-1,6-bisphosphate D-glyceraldehyde-3-phosphate-lyase (glycerone-phosphate-forming) | D-fructose-1,6-bisphosphate ⇌ Glycerone-phosphate + Glyceraldehyde3-phosphate | cytosol | 4.1.2.13, 4.1.2.7 | gnl_DSMZ_unitig_0_quiver_consensus_6549105_6548059 | -
Sedoheptulose 1,7-bisphosphate D-glyceraldehyde-3-phosphate-lyase | Sedoheptulose 1,7-bisphosphate ⇌ Glycerone-phosphate + D-Erythrose4-phosphate | cytosol | 4.1.2.13, 4.1.2.7 | gnl_DSMZ_unitig_0_quiver_consensus_6549105_6548059 | -
D-Fructose 1-phosphate D-glyceraldehyde-3-phosphate-lyase | D-fructose-1-phosphate ⇌ Glycerone-phosphate + D-Glyceraldehyde | cytosol | 4.1.2.13, 4.1.2.7 | gnl_DSMZ_unitig_0_quiver_consensus_6549105_6548059 | -
beta-D-fructose-1,6-bisphosphate D-glyceraldehyde-3-phosphate-lyase (glycerone-phosphate-forming) | 1,6-di-O-phosphonato-beta-D-fructofuranose ⇌ Glycerone-phosphate + Glyceraldehyde3-phosphate | cytosol | 4.1.2.13, 4.1.2.7 | gnl_DSMZ_unitig_0_quiver_consensus_6549105_6548059 | -
D-Glyceraldehyde-3-phosphate:NAD+ oxidoreductase(phosphorylating) | Phosphate + NAD + Glyceraldehyde3-phosphate ⇌ H+ + NADH + 1,3-Bisphospho-D-glycerate | cytosol | 1.2.1.12 | gnl_DSMZ_unitig_0_quiver_consensus_2143366_2144766 or gnl_DSMZ_unitig_0_quiver_consensus_5284974_5285963 or gnl_DSMZ_unitig_0_quiver_consensus_6552226_6551234 | -
ATP:3-phospho-D-glycerate 1-phosphotransferase | ATP + 3-Phosphoglycerate ⇌ ADP + 1,3-Bisphospho-D-glycerate | cytosol | 2.7.2.3 | gnl_DSMZ_unitig_0_quiver_consensus_6551165_6550011 | -
Sedoheptulose-7-phosphate:D-glyceraldehyde-3-phosphate glycolaldehyde transferase | Glyceraldehyde3-phosphate + Sedoheptulose7-phosphate ⇌ ribose-5-phosphate + D-Xylulose5-phosphate | cytosol | 2.2.1.1 | gnl_DSMZ_unitig_0_quiver_consensus_6554362_6552404 | -
D-ribose-5-phosphate aldose-ketose-isomerase | ribose-5-phosphate ⇌ D-Ribulose5-phosphate | cytosol | 5.3.1.6 | gnl_DSMZ_unitig_0_quiver_consensus_6675029_6675691 | -
D-Ribulose-5-phosphate 3-epimerase | D-Ribulose5-phosphate ⇌ D-Xylulose5-phosphate | cytosol | 5.1.3.1 | gnl_DSMZ_unitig_0_quiver_consensus_6372109_6371453 | -
D-xylulose-5-phosphate:thiamin diphosphate glycolaldehydetransferase | TPP + D-Xylulose5-phosphate ⇌ Glyceraldehyde3-phosphate + 2-(1,2-Dihydroxyethyl)-TPP | cytosol | 2.2.1.1 | gnl_DSMZ_unitig_0_quiver_consensus_6554362_6552404 | -
sedoheptulose-7-phosphate:D-glyceraldehyde-3-phosphate glyceronetransferase | Glyceraldehyde3-phosphate + Sedoheptulose7-phosphate ⇌ D-fructose-6-phosphate + D-Erythrose4-phosphate | cytosol | 2.2.1.2 | gnl_DSMZ_unitig_0_quiver_consensus_2162750_2161827 | -
beta-D-Fructose 6-phosphate:D-glyceraldehyde-3-phosphate glycolaldehyde transferase | Glyceraldehyde3-phosphate + 6-O-phosphonato-beta-D-fructofuranose ⇌ D-Xylulose5-phosphate + D-Erythrose4-phosphate | cytosol | 2.2.1.1 | gnl_DSMZ_unitig_0_quiver_consensus_6554362_6552404 | -
Sedoheptulose-7-phosphate:D-glyceraldehyde-3-phosphate glycolaldehyde transferase | Glyceraldehyde3-phosphate + Sedoheptulose7-phosphate ⇌ D-Xylulose5-phosphate + alpha-D-Ribose 5-phosphate | cytosol | 2.2.1.1 | gnl_DSMZ_unitig_0_quiver_consensus_6554362_6552404 | -
D-ribose-5-phosphate aldose-ketose-isomerase | alpha-D-Ribose 5-phosphate ⇌ D-Ribulose5-phosphate | cytosol | 5.3.1.6 | gnl_DSMZ_unitig_0_quiver_consensus_6675029_6675691 | -
sedoheptulose-7-phosphate:D-glyceraldehyde-3-phosphate glycolaldehydetransferase | Aminofructose 6-phosphate + alpha-D-Ribose 5-phosphate ⇌ Sedoheptulose7-phosphate + Iminoerythrose 4-phosphate | cytosol | 2.2.1.1 | gnl_DSMZ_unitig_0_quiver_consensus_6554362_6552404 | -
sedoheptulose-7-phosphate:D-glyceraldehyde-3-phosphate glycolaldehydetransferase | ribose-5-phosphate + Aminofructose 6-phosphate ⇌ Sedoheptulose7-phosphate + Iminoerythrose 4-phosphate | cytosol | 2.2.1.1 | gnl_DSMZ_unitig_0_quiver_consensus_6554362_6552404 | -
D-Sedoheptulose-7-phosphate:thiamin diphosphate glycolaldehydetransferase | TPP + Sedoheptulose7-phosphate ⇌ ribose-5-phosphate + 2-(1,2-Dihydroxyethyl)-TPP | cytosol | 2.2.1.1 | gnl_DSMZ_unitig_0_quiver_consensus_6554362_6552404 | -
alpha,beta-Dihydroxyethyl-TPP:formaldehyde glycolaldehydetransferase | Formaldehyde + 2-(1,2-Dihydroxyethyl)-TPP → TPP + Glycerone | cytosol | 2.2.1.3 | gnl_DSMZ_unitig_0_quiver_consensus_6554401_6552404 | -
D-Sedoheptulose-7-phosphate:thiamin diphosphate glycolaldehydetransferase | TPP + Sedoheptulose7-phosphate ⇌ 2-(1,2-Dihydroxyethyl)-TPP + alpha-D-Ribose 5-phosphate | cytosol | 2.2.1.1 | gnl_DSMZ_unitig_0_quiver_consensus_6554362_6552404 | -
ATP:glycerone phosphotransferase | ATP + Glycerone → H+ + ADP + Glycerone-phosphate | cytosol | 2.7.1.29 | - | -
beta-D-Fructose 1,6-bisphosphate 1-phosphohydrolase | H2O + 1,6-di-O-phosphonato-beta-D-fructofuranose → Phosphate + 6-O-phosphonato-beta-D-fructofuranose | cytosol | 3.1.3.11 | gnl_DSMZ_unitig_0_quiver_consensus_471083_472090 | -
Fructose-bisphosphatase | H2O + 1,6-di-O-phosphonato-beta-D-fructofuranose → Phosphate + D-fructose-6-phosphate | cytosol | 3.1.3.11 | gnl_DSMZ_unitig_0_quiver_consensus_471083_472090 | -
Ribulose Phosphate 3 Epimerase | L-ribulose-5-phosphate ⇌ L-Xylulose 5-phosphate | cytosol | 5.1.3.1 | gnl_DSMZ_unitig_0_quiver_consensus_6372109_6371453 | -